Organism: Homo sapiens
Category: Metabolic

Description:
A triglyceride (TG, triacylglycerol, TAG, or triacylglyceride) is an ester derived from glycerol and three fatty acids. Triglycerides are the main constituents of body fat in humans and other animals, as well as vegetable fat. They are also present in the blood to enable the bidirectional transference of adipose fat and blood glucose from the liver, and are a major component of human skin oils. (Wikipedia) De novo biosynthesis of triglycerides is also known as the phosphatidic acid pathway, and it is mainly associated with the liver and adipose tissue. All membrane-localized enzymes are coloured dark green in the image. First, dihydroxyacetone phosphate (or glycerone phosphate) from glycolysis is used by the cytosolic enzyme glycerol-3-phosphate dehydrogenase [NAD(+)] to synthesize sn-glycerol 3-phosphate. Second, the mitochondrial outer membrane enzyme glycerol-3-phosphate acyltransferase esterifies an acyl-group to the sn-1 position of sn-glycerol 3-phosphate to form 1-acyl-sn-glycerol 3-phosphate (lysophosphatidic acid or LPA). The next three steps are localized to the endoplasmic reticulum membrane. The enzyme 1-acyl-sn-glycerol-3-phosphate acyltransferase converts LPA into phosphatidic acid (1,2-diacyl-sn-glycerol 3-phosphate) by esterifying an acyl-group to the sn-2 position of the glycerol backbone. Next, magnesium-dependent phosphatidate phosphatase catalyzes the conversion of phosphatidic acid into diacylglycerol. Last, the enzyme diacylglycerol O-acyltransferase synthesizes triacylglycerol from diacylglycerol and a fatty acyl-CoA.

Proteins:
Glycerol-3-phosphate acyltransferase 1, mitochondrial (GPAM, Q9HCL2); Glycerol-3-phosphate dehydrogenase [NAD(+)], cytoplasmic (GPD1, P21695); 1-acyl-sn-glycerol-3-phosphate acyltransferase alpha (AGPAT1, Q99943); Diacylglycerol O-acyltransferase 1 (DGAT1, O75907); Phosphatidate phosphatase LPIN1 (LPIN1, Q14693)

Metabolites:
Coenzyme A; DG(16:1(9Z)/16:1(9Z)/0:0); Dihydroxyacetone phosphate; Glycerol 3-phosphate; Hydrogen Ion; LPA(16:1(9Z)/0:0); NAD; NADH; Nervonoyl-CoA; PA(16:1(9Z)/16:1(9Z)); Palmitoleyl-CoA; Phosphate; TG(16:1(9Z)/16:1(9Z)/24:1(15Z)); Water

Steps:
1. NADH + Dihydroxyacetone phosphate + Hydrogen Ion => NAD + Glycerol 3-phosphate; enzyme: Glycerol-3-phosphate dehydrogenase [NAD(+)], cytoplasmic (GPD1)
2. Palmitoleyl-CoA + Glycerol 3-phosphate => Coenzyme A + LPA(16:1(9Z)/0:0); enzyme: Glycerol-3-phosphate acyltransferase 1, mitochondrial (GPAM)
3. LPA(16:1(9Z)/0:0) + Palmitoleyl-CoA => Coenzyme A + PA(16:1(9Z)/16:1(9Z)); enzyme: 1-acyl-sn-glycerol-3-phosphate acyltransferase alpha (AGPAT1)
4. Water + PA(16:1(9Z)/16:1(9Z)) => DG(16:1(9Z)/16:1(9Z)/0:0) + Phosphate; enzyme: Phosphatidate phosphatase LPIN1 (LPIN1)
5. DG(16:1(9Z)/16:1(9Z)/0:0) + Nervonoyl-CoA => TG(16:1(9Z)/16:1(9Z)/24:1(15Z)) + Coenzyme A; enzyme: Diacylglycerol O-acyltransferase 1 (DGAT1)

Linked pathways:
Glycolysis via Dihydroxyacetone phosphate

References:
PMID 18238778, PMID 21873652, PMID 16214399, PMID 8944226, PMID 24549054, PMID 7772607, PMID 14702039, PMID 17974005

Pathway: De Novo Triacylglycerol Biosynthesis TG(16:1(9Z)/16:1(9Z)/24:1(15Z)) (SMP0021322, PW022197)